Pseudomonas_SEED_model (gregmedlock/psy_recon): Histidine metabolism
Organism: an organism or community that the file does not name
20 reactions and 26 genes.
The model file names no subsystems; reactions are grouped by the subsystem or pathway that their identifiers have in BiGG, VMH, KEGG or MetaCyc, so a group may be only a fragment of its pathway.

reaction | equation | compartment | EC | gene rule | PMID
5-Amino-2-oxopentanoate:2-oxoglutarate aminotransferase | 2-Oxoglutarate + L-histidinol-phosphate <=> L-Glutamate + imidazole acetol-phosphate | cytosol_0 | 2.6.1.9 | PSPTO_4437 and unknown gene | -
N-Formyl-L-glutamate amidohydrolase | H2O + N-Formyl-L-glutamate <=> L-Glutamate + Formate | cytosol_0 | 3.5.1.68 | PSPTO_5278 | -
N-Formimino-L-glutamate formiminohydrolase | L-Glutamate + Formamide => H2O + N-Formimino-L-glutamate | cytosol_0 | 3.5.3.8 | PSPTO_4866 | -
N-Formimino-L-glutamate iminohydrolase | H2O + N-Formimino-L-glutamate <=> NH3 + N-Formyl-L-glutamate | cytosol_0 | 3.5.3.13 | PSPTO_5171 | -
5-Formiminotetrahydrofolate:L-glutamate N-formiminotransferase | L-Glutamate + 5-Formiminotetrahydrofolate <=> Tetrahydrofolate + N-Formimino-L-glutamate | cytosol_0 | 2.1.2.5 | PSPTO_0178 | -
N-Formyl-L-aspartate amidohydrolase | H2O + N-Formyl-L-aspartate <=> L-Aspartate + Formate | cytosol_0 | 3.5.1.15, 3.5.1.8 | PSPTO_3295 | -
1 5 phospho D ribosyl ATP diphosphate phospho alpha D ribosyl transferase | ATP + PRPP => PPi + H+ + Phosphoribosyl-ATP | cytosol_0 | 2.4.2.17 | unknown gene and PSPTO_4938 | -
Phosphoribosyl-ATP pyrophosphohydrolase | H2O + Phosphoribosyl-ATP => PPi + 2 H+ + Phosphoribosyl-AMP | cytosol_0 | 3.6.1.31 | PSPTO_5154 and PSPTO_5153 | -
1-(5-phospho-D-ribosyl)-AMP 1,6-hydrolase | H2O + Phosphoribosyl-AMP <=> phosphoribosylformiminoaicar-phosphate | cytosol_0 | 3.5.4.19 | PSPTO_5153 and PSPTO_5154 | -
N 5 Phospho D ribosylformimino 5 amino 1 5 phospho D ribosyl 4 imidazolecarboxamide ketol isomerase | H+ + phosphoribosylformiminoaicar-phosphate <=> phosphoribulosylformimino-AICAR-phosphate | cytosol_0 | 5.3.1.16 | PSPTO_5335 | -
Imidazole-glycerol-3-phosphate synthase | L-Glutamine + phosphoribulosylformimino-AICAR-phosphate => L-Glutamate + 2 H+ + D-erythro-imidazol-glycerol-phosphate + AICAR | cytosol_0 | 2.4.2.-, 4.1.3.-, 4.3.2.10 | unknown gene and PSPTO_5337 | -
D-erythro-1-(Imidazol-4-yl)glycerol 3-phosphate hydro-lyase | D-erythro-imidazol-glycerol-phosphate => H2O + imidazole acetol-phosphate | cytosol_0 | 4.2.1.19 | PSPTO_5338 or PSPTO_2430 | -
L-Histidinol-phosphate phosphohydrolase | H2O + L-histidinol-phosphate => Phosphate + L-Histidinol | cytosol_0 | 3.1.3.15 | PSPTO_0186 | -
L-Histidinol:NAD+ oxidoreductase | NAD + L-Histidinol <=> NADH + H+ + L-Histidinal | cytosol_0 | 1.1.1.23 | PSPTO_4438 or PSPTO_4438 | -
L-Histidinal:NAD+ oxidoreductase | H2O + NAD + L-Histidinal => NADH + 2 H+ + L-Histidine | cytosol_0 | 1.1.1.23 | PSPTO_4438 or PSPTO_4438 | -
L histidine ammonia lyase urocanate forming | L-Histidine => NH3 + Urocanate | cytosol_0 | 4.3.1.3 | PSPTO_5275 or PSPTO_5274 | -
4,5-Dihydro-4-oxo-5-imidazolepropanoate hydro-lyase | H+ + 4-Imidazolone-5-propanoate <=> H2O + Urocanate | cytosol_0 | 4.2.1.49 | PSPTO_5270 | -
L histidine carboxy lyase histamine forming | H+ + L-Histidine <=> CO2 + Histamine | cytosol_0 | 4.1.1.22, 4.1.1.28 | PSPTO_1508 | -
4-imidazolone-5-propanoate amidohydrolase | H2O + H+ + 4-Imidazolone-5-propanoate => N-Formimino-L-glutamate | cytosol_0 | 3.5.2.7 | PSPTO_5277 | -
Imidazole acetaldehyde:NAD+ oxidoreductase | H2O + NAD + Imidazole acetaldehyde => NADH + 2 H+ + 4-Imidazoleacetate | cytosol_0 | 1.2.1.3 | PSPTO_3064 or PSPTO_0092 or PSPTO_1881 or PSPTO_0418 or PSPTO_0728 or PSPTO_2673 | -